Polyketide sugar unit biosynthesis - Streptococcus mutans GS-5 (serotype c)
KEGG pathway smut00523
Organism: Streptococcus mutans GS-5 (serotype c) (Prokaryotes > Bacteria > Bacilli > Streptococcus)
Projected from a reference pathway through KEGG orthologs, so not all of it need apply to this organism.
Class: Metabolism > Metabolism of terpenoids and polyketides

dTDP-L-Rha biosynthesis, Glc-1P => dTDP-L-Rha (module M00793, complete in this genome):
1) D-Glucose 1-phosphate => dTDP-glucose. dTTP + D-Glucose 1-phosphate <=> Diphosphate + dTDP-glucose (R02328, EC 2.7.7.24). Catalysed by glucose-1-phosphate thymidylyltransferase: SMUGS5_06520.
2) dTDP-glucose => dTDP-4-oxo-6-deoxy-D-glucose. dTDP-glucose <=> dTDP-4-oxo-6-deoxy-D-glucose + H2O (R06513, EC 4.2.1.46). Catalysed by dTDP-glucose 4,6-dehydratase: SMUGS5_06505.
3) dTDP-4-oxo-6-deoxy-D-glucose <=> dTDP-4-dehydro-beta-L-rhamnose (R06514, EC 5.1.3.13). Catalysed by dTDP-4-dehydrorhamnose 3,5-epimerase: SMUGS5_06515.
4) dTDP-4-dehydro-beta-L-rhamnose => dTDP-L-rhamnose. dTDP-L-rhamnose + NADP+ <=> dTDP-4-dehydro-beta-L-rhamnose + NADPH + H+ (R02777, EC 1.1.1.133). Catalysed by dTDP-4-dehydrorhamnose reductase: SMUGS5_03645.

Modules complete in this genome:
dTDP-L-Rha biosynthesis, Glc-1P => dTDP-L-Rha (M00793)
